A KEGG organism pathway
Organism: Streptococcus pneumoniae gamPNI0373 (virulent serotype 1) (Prokaryotes > Bacteria > Bacilli > Streptococcus)
The steps and any description are KEGG's general ones. This genome's genes are matched to them by orthology.

[Reaction sequence 1]
1) alpha-D-Glucose => alpha-D-Glucose 6-phosphate. ATP + alpha-D-Glucose <=> ADP + alpha-D-Glucose 6-phosphate (R01786, EC 2.7.1.2). Catalysed by glucokinase: gki (HMPREF1038_00695).
2) alpha-D-Glucose 6-phosphate <=> D-Fructose 6-phosphate (R13199, EC 5.3.1.9). Catalysed by glucose-6-phosphate isomerase: HMPREF1038_02080.
3) D-Fructose 6-phosphate => D-Fructose 1,6-bisphosphate. ATP + D-Fructose 6-phosphate <=> ADP + D-Fructose 1,6-bisphosphate (R00756, EC 2.7.1.11). Catalysed by 6-phosphofructokinase 1: HMPREF1038_00914.
4) D-Fructose 1,6-bisphosphate <=> Glycerone phosphate + D-Glyceraldehyde 3-phosphate (R01068, EC 4.1.2.13). Catalysed by fructose-bisphosphate aldolase, class II: HMPREF1038_00627.
5) Glycerone phosphate <=> D-Glyceraldehyde 3-phosphate. D-Glyceraldehyde 3-phosphate <=> Glycerone phosphate (R01015, EC 5.3.1.1). Catalysed by triosephosphate isomerase (TIM): HMPREF1038_01559.
6) D-Glyceraldehyde 3-phosphate <=> 3-Phospho-D-glyceroyl phosphate. D-Glyceraldehyde 3-phosphate + Orthophosphate + NAD+ <=> 3-Phospho-D-glyceroyl phosphate + NADH + H+ (R01061, EC 1.2.1.12). Catalysed by glyceraldehyde 3-phosphate dehydrogenase (phosphorylating): gapA (HMPREF1038_02008).
7) 3-Phospho-D-glyceroyl phosphate <=> 3-Phospho-D-glycerate. ATP + 3-Phospho-D-glycerate <=> ADP + 3-Phospho-D-glyceroyl phosphate (R01512, EC 2.7.2.3). Catalysed by phosphoglycerate kinase: HMPREF1038_00532.
8) 3-Phospho-D-glycerate <=> 2-Phospho-D-glycerate. 2-Phospho-D-glycerate <=> 3-Phospho-D-glycerate (R01518, EC 5.4.2.11). Catalysed by 2,3-bisphosphoglycerate-dependent phosphoglycerate mutase: gpmA (HMPREF1038_01640).
9) 2-Phospho-D-glycerate <=> Phosphoenolpyruvate. 2-Phospho-D-glycerate <=> Phosphoenolpyruvate + H2O (R00658, EC 4.2.1.11). Catalysed by enolase 1/2/3: HMPREF1038_01050.
10) Phosphoenolpyruvate => Pyruvate. ATP + Pyruvate <=> ADP + Phosphoenolpyruvate (R00200, EC 2.7.1.40). Catalysed by pyruvate kinase: HMPREF1038_00915.

[Reaction sequence 2]
1) beta-D-Glucose 6-phosphate => D-Glucono-1,5-lactone 6-phosphate. beta-D-Glucose 6-phosphate + NADP+ <=> D-Glucono-1,5-lactone 6-phosphate + NADPH + H+ (R02736, EC 1.1.1.363, 1.1.1.49). Catalysed by glucose-6-phosphate 1-dehydrogenase: HMPREF1038_01246. Alternatively: beta-D-Glucose 6-phosphate + NAD+ <=> D-Glucono-1,5-lactone 6-phosphate + NADH + H+ (R10907, EC 1.1.1.363). Catalysed by glucose-6-phosphate 1-dehydrogenase: HMPREF1038_01246.
2) D-Glucono-1,5-lactone 6-phosphate => 6-Phospho-D-gluconate. D-Glucono-1,5-lactone 6-phosphate + H2O <=> 6-Phospho-D-gluconate (R02035, EC 3.1.1.31). Catalysed by 6-phosphogluconolactonase: HMPREF1038_01488.
3) 6-Phospho-D-gluconate => D-Ribulose 5-phosphate. 6-Phospho-D-gluconate + NADP+ <=> D-Ribulose 5-phosphate + CO2 + NADPH + H+ (R01528, EC 1.1.1.44). Catalysed by 6-phosphogluconate dehydrogenase: HMPREF1038_00426. Alternatively: 6-Phospho-D-gluconate + NAD+ <=> D-Ribulose 5-phosphate + CO2 + NADH + H+ (R10221, EC 1.1.1.343). Catalysed by 6-phosphogluconate dehydrogenase: HMPREF1038_00426.

[Reaction sequence 3]
1) L-Serine => O-Acetyl-L-serine. L-Serine + Acetyl-CoA <=> O-Acetyl-L-serine + CoA (R00586, EC 2.3.1.30). Catalysed by serine O-acetyltransferase: HMPREF1038_00614.
2) O-Acetyl-L-serine + Hydrogen sulfide => L-Cysteine. O-Acetyl-L-serine + Hydrogen sulfide <=> L-Cysteine + Acetate (R00897, EC 2.5.1.47). Catalysed by cysteine synthase: HMPREF1038_02218.

[Reaction sequence 4]
1) Acetyl-CoA <=> Acetyl phosphate. Acetyl-CoA + Orthophosphate <=> CoA + Acetyl phosphate (R00230, EC 2.3.1.8). Catalysed by phosphate acetyltransferase: HMPREF1038_01080.
2) Acetyl phosphate <=> Acetate. ATP + Acetate <=> ADP + Acetyl phosphate (R00315, EC 2.7.2.1). Catalysed by acetate kinase: HMPREF1038_02039.

[Reaction sequence 5 (genes listed for only part of it)]
1) beta-D-Glucose 6-phosphate => D-Glucono-1,5-lactone 6-phosphate. Reaction R02736 (HMPREF1038_01246), as in step 1 of reaction sequence 2. Alternatively: Reaction R10907 (HMPREF1038_01246), as in step 1 of reaction sequence 2.
2) D-Glucono-1,5-lactone 6-phosphate => 6-Phospho-D-gluconate. Reaction R02035 (HMPREF1038_01488), as in step 2 of reaction sequence 2.
3) 6-Phospho-D-gluconate => D-Ribulose 5-phosphate. Reaction R01528 (HMPREF1038_00426), as in step 3 of reaction sequence 2. Alternatively: Reaction R10221 (HMPREF1038_00426), as in step 3 of reaction sequence 2.
4) D-Ribulose 5-phosphate <=> D-Xylulose 5-phosphate (R01529, EC 5.1.3.1). Catalysed by ribulose-phosphate 3-epimerase: rpe (HMPREF1038_01964).
5) From the product of step 3: D-Ribulose 5-phosphate <=> D-Ribose 5-phosphate. D-Ribose 5-phosphate <=> D-Ribulose 5-phosphate (R01056, EC 5.3.1.6). Catalysed by ribose 5-phosphate isomerase A: HMPREF1038_00838.
6) D-Ribose 5-phosphate + D-Xylulose 5-phosphate <=> Sedoheptulose 7-phosphate + D-Glyceraldehyde 3-phosphate. Sedoheptulose 7-phosphate + D-Glyceraldehyde 3-phosphate <=> D-Ribose 5-phosphate + D-Xylulose 5-phosphate (R01641, EC 2.2.1.1). Catalysed by transketolase: tktA (HMPREF1038_01602), HMPREF1038_02025, tktC (HMPREF1038_02143), tktN (HMPREF1038_02144).
7) Sedoheptulose 7-phosphate + D-Glyceraldehyde 3-phosphate <=> D-Erythrose 4-phosphate + D-Fructose 6-phosphate. Reaction R08575. No gene is listed for this step.
8) D-Erythrose 4-phosphate + D-Xylulose 5-phosphate <=> D-Fructose 6-phosphate + D-Glyceraldehyde 3-phosphate. D-Fructose 6-phosphate + D-Glyceraldehyde 3-phosphate <=> D-Erythrose 4-phosphate + D-Xylulose 5-phosphate (R01067, EC 2.2.1.1). Catalysed by transketolase: tktA, HMPREF1038_02025, tktC, tktN.
9) D-Fructose 6-phosphate <=> alpha-D-Glucose 6-phosphate. Reaction R13199 (HMPREF1038_02080), as in step 2 of reaction sequence 1.
10) alpha-D-Glucose 6-phosphate <=> beta-D-Glucose 6-phosphate (R02739, EC 5.3.1.9). Catalysed by glucose-6-phosphate isomerase: HMPREF1038_02080.

[Reaction sequence 6 (genes listed for only part of it)]
1) D-Gluconic acid => 2-Dehydro-3-deoxy-D-gluconate. Reaction R01538. No gene is listed for this step.
2) 2-Dehydro-3-deoxy-D-gluconate => 2-Dehydro-3-deoxy-6-phospho-D-gluconate. ATP + 2-Dehydro-3-deoxy-D-gluconate <=> ADP + 2-Dehydro-3-deoxy-6-phospho-D-gluconate (R01541, EC 2.7.1.45). Catalysed by 2-dehydro-3-deoxygluconokinase: kdgK (HMPREF1038_00367).
3) 2-Dehydro-3-deoxy-6-phospho-D-gluconate <=> D-Glyceraldehyde 3-phosphate + Pyruvate (R05605, EC 4.1.2.14). Catalysed by 2-dehydro-3-deoxyphosphogluconate aldolase / (4S)-4-hydroxy-2-oxoglutarate aldolase: kdgA (HMPREF1038_00366).
4) D-Glyceraldehyde 3-phosphate <=> 3-Phospho-D-glyceroyl phosphate. Reaction R01061 (gapA), as in step 6 of reaction sequence 1.
5) 3-Phospho-D-glyceroyl phosphate <=> 3-Phospho-D-glycerate. Reaction R01512 (HMPREF1038_00532), as in step 7 of reaction sequence 1.

[Further reactions]
- Acetyl-CoA => Malonyl-CoA. ATP + Acetyl-CoA + HCO3- <=> ADP + Orthophosphate + Malonyl-CoA (R00742, EC 6.4.1.2). Catalysed by acetyl-CoA carboxylase, biotin carboxylase subunit: accC (HMPREF1038_00469); acetyl-CoA carboxylase carboxyl transferase subunit alpha: accA (HMPREF1038_00471); acetyl-CoA carboxylase carboxyl transferase subunit beta: accD (HMPREF1038_00470); acetyl-CoA carboxylase biotin carboxyl carrier protein: accB (HMPREF1038_00467).
- Phosphoenolpyruvate => Oxaloacetate. Orthophosphate + Oxaloacetate <=> H2O + Phosphoenolpyruvate + CO2 (R00345, EC 4.1.1.31). Catalysed by phosphoenolpyruvate carboxylase: ppc (HMPREF1038_01112).
- D-Erythrose 4-phosphate + Glycerone phosphate => Sedoheptulose 1,7-bisphosphate. Sedoheptulose 1,7-bisphosphate <=> Glycerone phosphate + D-Erythrose 4-phosphate (R01829, EC 4.1.2.13). Catalysed by fructose-bisphosphate aldolase, class II: HMPREF1038_00627.
- Glycine => L-Serine. 5,10-Methylenetetrahydrofolate + Glycine + H2O <=> Tetrahydrofolate + L-Serine (R00945, EC 2.1.2.1). Catalysed by glycine hydroxymethyltransferase: glyA (HMPREF1038_01162).
- Glycine => Ammonia. Glycine + Tetrahydrofolate + NAD+ <=> 5,10-Methylenetetrahydrofolate + Ammonia + CO2 + NADH + H+ (R01221, EC 1.4.1.27). Catalysed by dihydrolipoyl dehydrogenase: HMPREF1038_01035.
- Formate + Tetrahydrofolate => 10-Formyltetrahydrofolate. Tetrahydrofolate + Formate + ATP <=> ADP + Orthophosphate + 10-Formyltetrahydrofolate (R00943, EC 6.3.4.3). Catalysed by formate--tetrahydrofolate ligase: HMPREF1038_01233.
- 10-Formyltetrahydrofolate => 5,10-Methenyltetrahydrofolate. 5,10-Methenyltetrahydrofolate + H2O <=> 10-Formyltetrahydrofolate + H+ (R01655, EC 3.5.4.9). Catalysed by methylenetetrahydrofolate dehydrogenase (NADP+) / methenyltetrahydrofolate cyclohydrolase: HMPREF1038_00836.
- 5,10-Methenyltetrahydrofolate => 5,10-Methylenetetrahydrofolate. 5,10-Methylenetetrahydrofolate + NADP+ <=> 5,10-Methenyltetrahydrofolate + NADPH (R01220, EC 1.5.1.5). Catalysed by methylenetetrahydrofolate dehydrogenase (NADP+) / methenyltetrahydrofolate cyclohydrolase: HMPREF1038_00836.
- 5,10-Methylenetetrahydrofolate => 5-Methyltetrahydrofolate. 5-Methyltetrahydrofolate + NAD+ <=> 5,10-Methylenetetrahydrofolate + NADH + H+ (R07168, EC 1.5.1.54). Catalysed by methylenetetrahydrofolate reductase (NADH): HMPREF1038_00611.
- Dihydrolipoylprotein => Lipoylprotein. Dihydrolipoylprotein + NAD+ <=> Lipoylprotein + NADH + H+ (R03815, EC 1.8.1.4). Catalysed by dihydrolipoyl dehydrogenase: HMPREF1038_01035.
- D-Ribose 5-phosphate <=> 5-Phospho-alpha-D-ribose 1-diphosphate. ATP + D-Ribose 5-phosphate <=> AMP + 5-Phospho-alpha-D-ribose 1-diphosphate (R01049, EC 2.7.6.1). Catalysed by ribose-phosphate pyrophosphokinase: HMPREF1038_00092, HMPREF1038_01085.
- Pyruvate => Acetyl-CoA. Pyruvate + CoA + NAD+ <=> Acetyl-CoA + CO2 + NADH + H+ (R00209, EC 1.2.1.104). Catalysed by pyruvate dehydrogenase E1 component subunit alpha: HMPREF1038_01032; pyruvate dehydrogenase E1 component subunit beta: HMPREF1038_01033; dihydrolipoyl dehydrogenase: HMPREF1038_01035; pyruvate dehydrogenase E2 component (dihydrolipoyllysine-residue acetyltransferase): HMPREF1038_01034.
- D-Glyceraldehyde 3-phosphate => 3-Phospho-D-glycerate. D-Glyceraldehyde 3-phosphate + NADP+ + H2O <=> 3-Phospho-D-glycerate + NADPH + H+ (R01058, EC 1.2.1.9). Catalysed by glyceraldehyde-3-phosphate dehydrogenase (NADP+): HMPREF1038_01059.
- 2-Oxoglutarate => Succinyl-CoA. 2-Oxoglutarate + CoA + NAD+ <=> Succinyl-CoA + CO2 + NADH + H+ (R08549, EC 1.2.1.105). Catalysed by dihydrolipoyl dehydrogenase: HMPREF1038_01035.
- alpha-D-Glucose 6-phosphate <=> beta-D-Fructose 6-phosphate (R02740, EC 5.3.1.9). Catalysed by glucose-6-phosphate isomerase: HMPREF1038_02080.
- L-Serine => Ammonia + Pyruvate. L-Serine <=> Pyruvate + Ammonia (R00220, EC 4.3.1.17, 4.3.1.19). Catalysed by L-serine dehydratase: HMPREF1038_00166, HMPREF1038_00167; threonine dehydratase: ilvA (HMPREF1038_00491).
- Ammonia => Carbamoyl phosphate. ATP + Ammonia + HCO3- <=> ADP + Carbamoyl phosphate + H2O (R00150, EC 2.7.2.2). Catalysed by carbamate kinase: arcC (HMPREF1038_02160).

This pathway is Carbon metabolism - Streptococcus pneumoniae gamPNI0373 (virulent serotype 1).
KEGG pathway spng01200
Class: Pathway map

Carbon metabolism is the most basic aspect of life. This map presents an overall view of central carbon metabolism, where the number of carbons is shown for each compound denoted by a circle, excluding a cofactor (CoA, CoM, THF, or THMPT) that is replaced by an asterisk. The map contains carbon utilization pathways of glycolysis (map00010), pentose phosphate pathway (map00030), and citrate cycle (map00020), and six known carbon fixation pathways (map00710 and map00720) as well as some pathways of methane metabolism (map00680). The six carbon fixation pathways are: (1) reductive pentose phosphate cycle (Calvin cycle) in plants and cyanobacteria that perform oxygenic photosynthesis, (2) reductive citrate cycle in photosynthetic green sulfur bacteria and some chemolithoautotrophs, (3) 3-hydroxypropionate bi-cycle in photosynthetic green nonsulfur bacteria, two variants of 4-hydroxybutyrate pathways in Crenarchaeota called (4) hydroxypropionate-hydroxybutyrate cycle and (5) dicarboxylate-hydroxybutyrate cycle, and (6) reductive acetyl-CoA pathway in methanogenic bacteria.

[Modules complete in this genome]
- Cysteine biosynthesis, serine => cysteine (M00021)
- Glycolysis, core module involving three-carbon compounds (M00002)
- PRPP biosynthesis, ribose-5P => PRPP (M00005)
- Pentose phosphate pathway, oxidative phase, glucose-6P => ribulose-5P (M00006)
- Glycolysis (Embden-Meyerhof pathway), glucose => pyruvate (M00001)
- Phosphate acetyltransferase-acetate kinase pathway, acetyl-CoA => acetate (M00579)
- Pyruvate oxidation, pyruvate => acetyl-CoA (M00307)
